One subsystem of Carnobacterium_maltaromaticum_A39_bc83_testmultiplegenomes (TheMEMOLab/SalmonMicrobialGenomeAtlas_SMGA), a genome-scale metabolic model of Carnobacterium maltaromaticum: 5 reactions and 9 genes.

- L-cysteinylglycine + H2O → L-cysteine + Glycine in the cytosol. Alanyl Aminopeptidase (Cys-Gly) (EC 3.4.11.1, 3.4.11.2, 3.4.11.23), encoded by (Carnobacterium_maltaromaticum_A39_bc83__testmultiplegenomes.RAST.CDS.902 or Carnobacterium_maltaromaticum_A39_bc83__testmultiplegenomes.RAST.CDS.2841) or Carnobacterium_maltaromaticum_A39_bc83__testmultiplegenomes.RAST.CDS.2444.
- ATP + L-cysteine + L-glutamate → ADP + gamma-L-Glutamyl-L-cysteine + H+ + phosphate in the cytosol. Gamma-Glutamylcysteine Synthetase (EC 6.3.2.2), encoded by Carnobacterium_maltaromaticum_A39_bc83__testmultiplegenomes.RAST.CDS.1500 or Carnobacterium_maltaromaticum_A39_bc83__testmultiplegenomes.RAST.CDS.1501.
- ATP + gamma-L-Glutamyl-L-cysteine + Glycine → ADP + Reduced glutathione + H+ + phosphate in the cytosol. Glutathione Synthetase (EC 6.3.2.3), encoded by Carnobacterium_maltaromaticum_A39_bc83__testmultiplegenomes.RAST.CDS.1500 or Carnobacterium_maltaromaticum_A39_bc83__testmultiplegenomes.RAST.CDS.1501.
- 2 Reduced glutathione + Hydrogen peroxide → Oxidized glutathione + 2 H2O in the cytosol. Glutathione Peroxidase, encoded by Carnobacterium_maltaromaticum_A39_bc83__testmultiplegenomes.RAST.CDS.3986.
- 2 Reduced glutathione + NADP+ ⇌ Oxidized glutathione + H+ + NADPH in the cytosol. glutathione disulfide reductase, encoded by Carnobacterium_maltaromaticum_A39_bc83__testmultiplegenomes.RAST.CDS.3169 or Carnobacterium_maltaromaticum_A39_bc83__testmultiplegenomes.RAST.CDS.3168 or Carnobacterium_maltaromaticum_A39_bc83__testmultiplegenomes.RAST.CDS.3167.

Genes: Carnobacterium_maltaromaticum_A39_bc83__testmultiplegenomes.RAST.CDS.902, Carnobacterium_maltaromaticum_A39_bc83__testmultiplegenomes.RAST.CDS.2841, Carnobacterium_maltaromaticum_A39_bc83__testmultiplegenomes.RAST.CDS.2444, Carnobacterium_maltaromaticum_A39_bc83__testmultiplegenomes.RAST.CDS.1500, Carnobacterium_maltaromaticum_A39_bc83__testmultiplegenomes.RAST.CDS.1501, Carnobacterium_maltaromaticum_A39_bc83__testmultiplegenomes.RAST.CDS.3986, Carnobacterium_maltaromaticum_A39_bc83__testmultiplegenomes.RAST.CDS.3169, Carnobacterium_maltaromaticum_A39_bc83__testmultiplegenomes.RAST.CDS.3168, Carnobacterium_maltaromaticum_A39_bc83__testmultiplegenomes.RAST.CDS.3167

Subsystem: Glutathione metabolism